Biosynthesis of nucleotide sugars - Sphingomonas sp. MM-1
KEGG pathway sphm01250
Organism: Sphingomonas sp. MM-1 (Prokaryotes > Bacteria > Alphaproteobacteria > Sphingomonas)
Derived from the reference map by orthology, which does not show that the pathway is active here.
Class: Pathway map

## UDP-MurNAc biosynthesis, Fru-6P => UDP-MurNAc (module M00995, complete in this genome)
1. D-Fructose 6-phosphate => D-Glucosamine 6-phosphate. L-Glutamine + D-Fructose 6-phosphate <=> L-Glutamate + D-Glucosamine 6-phosphate (R00768, EC 2.6.1.16). Catalysed by glutamine---fructose-6-phosphate transaminase (isomerizing): G432_01490, G432_02385.
2. D-Glucosamine 6-phosphate => alpha-D-Glucosamine 1-phosphate. alpha-D-Glucosamine 1-phosphate <=> D-Glucosamine 6-phosphate (R02060, EC 5.4.2.10). Catalysed by phosphoglucosamine mutase: glmM (G432_03255).
3. alpha-D-Glucosamine 1-phosphate => N-Acetyl-alpha-D-glucosamine 1-phosphate. Acetyl-CoA + alpha-D-Glucosamine 1-phosphate <=> CoA + N-Acetyl-alpha-D-glucosamine 1-phosphate (R05332, EC 2.3.1.157). Catalysed by bifunctional UDP-N-acetylglucosamine pyrophosphorylase / glucosamine-1-phosphate N-acetyltransferase: glmU (G432_01495).
4. N-Acetyl-alpha-D-glucosamine 1-phosphate => UDP-N-acetyl-alpha-D-glucosamine. UTP + N-Acetyl-alpha-D-glucosamine 1-phosphate <=> Diphosphate + UDP-N-acetyl-alpha-D-glucosamine (R00416, EC 2.7.7.23). Catalysed by bifunctional UDP-N-acetylglucosamine pyrophosphorylase / glucosamine-1-phosphate N-acetyltransferase: glmU.
5. UDP-N-acetyl-alpha-D-glucosamine => UDP-N-acetyl-3-(1-carboxyvinyl)-D-glucosamine. Phosphoenolpyruvate + UDP-N-acetyl-alpha-D-glucosamine <=> UDP-N-acetyl-3-(1-carboxyvinyl)-D-glucosamine + Orthophosphate (R00660, EC 2.5.1.7). Catalysed by UDP-N-acetylglucosamine 1-carboxyvinyltransferase: G432_11435.
6. UDP-N-acetyl-3-(1-carboxyvinyl)-D-glucosamine => UDP-N-acetylmuramate. UDP-N-acetylmuramate + NAD+ <=> UDP-N-acetyl-3-(1-carboxyvinyl)-D-glucosamine + NADH + H+ (R03191, EC 1.3.1.98). Catalysed by UDP-N-acetylmuramate dehydrogenase: murB (G432_05535). Alternatively: UDP-N-acetylmuramate + NADP+ <=> UDP-N-acetyl-3-(1-carboxyvinyl)-D-glucosamine + NADPH + H+ (R03192, EC 1.3.1.98). Catalysed by UDP-N-acetylmuramate dehydrogenase: murB.

## dTDP-L-Rha biosynthesis, Glc-1P => dTDP-L-Rha (module M00793, complete in this genome)
1. D-Glucose 1-phosphate => dTDP-glucose. dTTP + D-Glucose 1-phosphate <=> Diphosphate + dTDP-glucose (R02328, EC 2.7.7.24). Catalysed by glucose-1-phosphate thymidylyltransferase: G432_03360.
2. dTDP-glucose => dTDP-4-oxo-6-deoxy-D-glucose. dTDP-glucose <=> dTDP-4-oxo-6-deoxy-D-glucose + H2O (R06513, EC 4.2.1.46). Catalysed by dTDP-glucose 4,6-dehydratase: G432_03375.
3. dTDP-4-oxo-6-deoxy-D-glucose <=> dTDP-4-dehydro-beta-L-rhamnose (R06514, EC 5.1.3.13). Catalysed by dTDP-4-dehydrorhamnose 3,5-epimerase: G432_03365.
4. dTDP-4-dehydro-beta-L-rhamnose => dTDP-L-rhamnose. dTDP-L-rhamnose + NADP+ <=> dTDP-4-dehydro-beta-L-rhamnose + NADPH + H+ (R02777, EC 1.1.1.133). Catalysed by dTDP-4-dehydrorhamnose reductase: G432_03370.

## GDP-Man biosynthesis, Fru-6P => GDP-Man (module M01000, complete in this genome)
1. D-Fructose 6-phosphate <=> D-Mannose 6-phosphate. D-Mannose 6-phosphate <=> D-Fructose 6-phosphate (R00772, EC 5.3.1.8). Catalysed by mannose-6-phosphate isomerase: G432_11365.
2. D-Mannose 6-phosphate <=> D-Mannose 1-phosphate (R01818, EC 5.4.2.8). Catalysed by phosphomannomutase: G432_11125.
3. D-Mannose 1-phosphate => GDP-mannose. GTP + D-Mannose 1-phosphate <=> Diphosphate + GDP-mannose (R00885, EC 2.7.7.13). Catalysed by mannose-1-phosphate guanylyltransferase: G432_02130.

## UDP-GlcA/GalA biosynthesis, UDP-Glc => UDP-GlcA => UDP-GalA (module M00999, complete in this genome)
1. UDP-glucose => UDP-glucuronate. UDP-glucose + H2O + 2 NAD+ <=> UDP-glucuronate + 2 NADH + 2 H+ (R00286, EC 1.1.1.22). Catalysed by UDPglucose 6-dehydrogenase: G432_10675.
2. UDP-glucuronate <=> UDP-D-galacturonate (R01385, EC 5.1.3.6). Catalysed by UDP-glucuronate 4-epimerase: G432_07445.

## CMP-KDO biosynthesis, ribulose-5P => CMP-KDO (module M00063, partly present)
1. D-Ribulose 5-phosphate => D-Arabinose 5-phosphate. D-Arabinose 5-phosphate <=> D-Ribulose 5-phosphate (R01530, EC 5.3.1.13). Catalysed by arabinose-5-phosphate isomerase: G432_11005.
2. D-Arabinose 5-phosphate => 3-Deoxy-D-manno-octulosonate 8-phosphate. 3-Deoxy-D-manno-octulosonate 8-phosphate + Orthophosphate <=> Phosphoenolpyruvate + D-Arabinose 5-phosphate + H2O (R03254, EC 2.5.1.55). Catalysed by 2-dehydro-3-deoxyphosphooctonate aldolase (KDO 8-P synthase): G432_12720.
3. 3-Deoxy-D-manno-octulosonate 8-phosphate => 3-Deoxy-D-manno-octulosonate. Reaction R03350. No gene is listed for this step.
4. 3-Deoxy-D-manno-octulosonate => CMP-3-deoxy-D-manno-octulosonate. CTP + 3-Deoxy-D-manno-octulosonate <=> Diphosphate + CMP-3-deoxy-D-manno-octulosonate (R03351, EC 2.7.7.38). Catalysed by 3-deoxy-manno-octulosonate cytidylyltransferase (CMP-KDO synthetase): G432_11010.

## UDP-MurNAc biosynthesis, anhMurNAc => UDP-MurNAc (module M00996, partly present)
1. 1,6-Anhydro-N-acetyl-beta-muramate => N-Acetylmuramic acid 6-phosphate. ATP + 1,6-Anhydro-N-acetyl-beta-muramate + H2O <=> ADP + N-Acetylmuramic acid 6-phosphate (R12755, EC 2.7.1.170). Catalysed by anhydro-N-acetylmuramic acid kinase: anmK (G432_03830).
2. N-Acetylmuramic acid 6-phosphate => N-Acetylmuramate. Reaction R11785. No gene is listed for this step.
3. N-Acetylmuramate => N-Acetylmuramic acid alpha-1-phosphate. N-Acetylmuramate + ATP <=> N-Acetylmuramic acid alpha-1-phosphate + ADP (R11024, EC 2.7.1.221). Catalysed by N-acetylmuramate 1-kinase: G432_04520.
4. N-Acetylmuramic acid alpha-1-phosphate => UDP-N-acetylmuramate. N-Acetylmuramic acid alpha-1-phosphate + UTP <=> UDP-N-acetylmuramate + Diphosphate (R11025, EC 2.7.7.99). Catalysed by N-acetyl-alpha-D-muramate 1-phosphate uridylyltransferase: G432_04515.

## UDP-Glc biosynthesis, Glc => UDP-Glc (module M00549, partly present)
1. alpha-D-Glucose => alpha-D-Glucose 6-phosphate. ATP + alpha-D-Glucose <=> ADP + alpha-D-Glucose 6-phosphate (R01786, EC 2.7.1.2). Catalysed by glucokinase: G432_11085, G432_16650.
2. alpha-D-Glucose 6-phosphate => D-Glucose 1-phosphate. Reaction R00959. No gene is listed for this step.
3. D-Glucose 1-phosphate => UDP-glucose. UTP + D-Glucose 1-phosphate <=> Diphosphate + UDP-glucose (R00289, EC 2.7.7.9). Catalysed by UTP--glucose-1-phosphate uridylyltransferase: G432_10530.

## CDP-Abe biosynthesis, Glc-1P => CDP-Abe (module M01030, partly present)
1. D-Glucose 1-phosphate => CDP-glucose. CTP + D-Glucose 1-phosphate <=> Diphosphate + CDP-glucose (R00956, EC 2.7.7.33). Catalysed by glucose-1-phosphate cytidylyltransferase: G432_10865.
2. CDP-glucose => CDP-4-dehydro-6-deoxy-D-glucose. CDP-glucose <=> CDP-4-dehydro-6-deoxy-D-glucose + H2O (R02426, EC 4.2.1.45). Catalysed by CDP-glucose 4,6-dehydratase: G432_10870.
3. CDP-4-dehydro-6-deoxy-D-glucose => CDP-4-dehydro-3,6-dideoxy-D-glucose. Reaction R03391 or R03392. No gene is listed for this step.
4. CDP-4-dehydro-3,6-dideoxy-D-glucose => CDP-abequose. Reaction R08711. No gene is listed for this step.

## Further reactions
  UDP-glucuronate => UDP-D-xylose. UDP-glucuronate <=> UDP-D-xylose + CO2 (R01384, EC 4.1.1.35). Catalysed by UDP-glucuronate decarboxylase: G432_10850.
  UDP-N-acetyl-alpha-D-glucosamine <=> UDP-N-acetyl-D-mannosamine (R00420, EC 5.1.3.14). Catalysed by UDP-N-acetylglucosamine 2-epimerase (non-hydrolysing): G432_03515.
  UDP-glucose <=> UDP-alpha-D-galactose (R00291, EC 5.1.3.2). Catalysed by UDP-glucose 4-epimerase: G432_03280.
  alpha-D-Glucose 6-phosphate <=> D-Fructose 6-phosphate (R13199, EC 5.3.1.9). Catalysed by glucose-6-phosphate isomerase: pgi (G432_01235).
  N-Acetyl-D-glucosamine => N-Acetyl-alpha-D-glucosamine 1-phosphate. N-Acetyl-D-glucosamine + ATP <=> N-Acetyl-alpha-D-glucosamine 1-phosphate + ADP (R08968, EC 2.7.1.162, 2.7.1.-). Catalysed by N-acetylmuramate 1-kinase: G432_04520.

## Modules complete in this genome
  dTDP-L-Rha biosynthesis, Glc-1P => dTDP-L-Rha (M00793)
  UDP-GlcNAc biosynthesis, prokaryotes, Fru-6P => UDP-GlcNAc (M00909)
  UDP-MurNAc biosynthesis, Fru-6P => UDP-MurNAc (M00995)
  UDP-GlcA/GalA biosynthesis, UDP-Glc => UDP-GlcA => UDP-GalA (M00999)
  GDP-Man biosynthesis, Fru-6P => GDP-Man (M01000)
